AGORA2 Lachnospiraceae bacterium 6 1 63FAA: CoA synthesis
Organism: Lachnospiraceae bacterium 6 1 63FAA
8 reactions and 5 genes.
Reactions are grouped by the subsystem they have in other AGORA2 strains.

reaction | equation | compartment | EC | gene rule | PMID
ACPS1: acyl-carrier protein synthase | apoprotein + CoA => acyl carrier protein + H+ + adenosine 3,5-bismonophosphate(4-) | cytoplasm | 2.7.8.7 | - | -
DPRr: 2 dehydropantoate 2 reductase | 2-Dehydropantoate + H+ + NADPH <=> NADP+ + (R)-Pantoate | cytoplasm | 1.1.1.169 | HMPREF0992_RS09880 | -
PNTK: Pantothenate Kinase | ATP + (R)-Pantothenate => D-4-Phosphopantothenate + ADP + H+ | cytoplasm | 2.7.1.33 | HMPREF0992_RS08305 | -
PPNCL3: Phosphopantothenate-Cysteine Ligase | D-4-Phosphopantothenate + ATP + L-cysteine => N-((R)-4-Phosphopantothenoyl)-L-cysteine + AMP + H+ + Diphosphate | cytoplasm | 6.3.2.-, 6.3.2.5 | HMPREF0992_RS08315 | -
PPCDC: Phosphopantothenoylcysteine Decarboxylase | N-((R)-4-Phosphopantothenoyl)-L-cysteine + H+ => CO2 + Pantetheine 4-phosphate | cytoplasm | 4.1.1.36 | HMPREF0992_RS08315 and HMPREF0992_RS08315 | -
PTPAT: Phosphopantetheine Adenylyltransferase (Ec 2.7.7.3) | ATP + H+ + Pantetheine 4-phosphate => Dephospho-CoA + Diphosphate | cytoplasm | - | HMPREF0992_RS09320 | -
DPCOAK: Dephospho Coenzyme A Kinase | ATP + Dephospho-CoA => ADP + CoA + H+ | cytoplasm | 2.7.1.24 | HMPREF0992_RS00395 | -
r0671: (R)-4-Phosphopantothenate:L-Cysteine Ligase Ec:6.3.2.5 | D-4-Phosphopantothenate + CTP + L-cysteine => N-((R)-4-Phosphopantothenoyl)-L-cysteine + CMP + H+ + Diphosphate | cytoplasm | 6.3.2.5 | HMPREF0992_RS08315 | -